Lactobacillus johnsonii strain 117c (Tjmoutinho/Lactobacillus): Reactions with no subsystem (part 1 of 2)
Organism: Lactobacillus johnsonii
246 reactions and 176 genes.

- H2O + N-Acyl-L-aspartate <=> L-Aspartate + Carboxylic acid in the cytosol. N-Acyl-L-aspartate amidohydrolase (EC 3.5.1.15), encoded by 33959_._335_._peg_._413.
- H2O + gly-asp-L <=> Glycine + L-Aspartate in the cytosol. aminopeptidase (EC 3.4.13.18), encoded by 33959_._335_._peg_._526 or 33959_._335_._peg_._157.
- H2O + Gly-Phe <=> Glycine + L-Phenylalanine in the cytosol. Gly-Phe aminopeptidase (EC 3.4.11.2), encoded by 33959_._335_._peg_._526 or 33959_._335_._peg_._157.
- H2O + L-alanylglycine <=> Glycine + L-Alanine in the cytosol. aminopeptidase (EC 3.4.13.18), encoded by 33959_._335_._peg_._526 or 33959_._335_._peg_._157.
- H2O + Gly-Tyr <=> Glycine + L-Tyrosine in the cytosol. Gly-Try aminopeptidase (EC 3.4.11.2), encoded by 33959_._335_._peg_._526 or 33959_._335_._peg_._157.
- H2O + Gly-Gln <=> Glycine + L-Glutamine in the cytosol. aminopeptidase (EC 3.4.13.18), encoded by 33959_._335_._peg_._526 or 33959_._335_._peg_._157.
- H2O + Gly-Cys <=> Glycine + L-Cysteine in the cytosol. Gly-Cys aminopeptidase (EC 3.4.11.2), encoded by 33959_._335_._peg_._526 or 33959_._335_._peg_._157.
- H2O + gly-glu-L <=> L-Glutamate + Glycine in the cytosol. methionyl aminopeptidase, encoded by 33959_._335_._peg_._526 or 33959_._335_._peg_._157.
- ATP + L-Glutamate + 10-Formyltetrahydrofolate => ADP + Phosphate + H+ + 10-Formyl-THF-L-glutamate in the cytosol. 10-Formyltetrahydrofolate:L-glutamate ligase (ADP-forming) (EC 6.3.2.12, 6.3.2.17), encoded by 33959_._335_._peg_._1846 and 33959_._335_._peg_._1846.
- H2O + ala-L-glu-L <=> L-Glutamate + L-Alanine in the cytosol. methionyl aminopeptidase, encoded by 33959_._335_._peg_._526 or 33959_._335_._peg_._157.
- 2-Oxoglutarate + 4-Hydroxy-L-glutamate <=> L-Glutamate + 4-Hydroxy-2-oxoglutarate in the cytosol. 4-Hydroxy-L-glutamate:2-oxoglutarate aminotransferase (EC 2.6.1.23), encoded by 33959_._335_._peg_._1458.
- ATP + L-Glutamate + H+ <=> ADP + L-Glutamyl 1-phosphate in the cytosol. ATP:L-glutamate 1-phosphotransferase (EC 2.7.2.13), encoded by 33959_._335_._peg_._1416.
- 41.2914 ATP + 0.00793966 NAD + 0.00793966 NADP + 0.00793966 CoA + 0.00793966 FAD + 0.00793966 Pyridoxal phosphate + 0.00793966 S-Adenosyl-L-methionine + 0.261005 L-Glutamate + 0.00793966 Heme + 0.00793966 Mn2+ + 0.409331 Glycine + 0.00793966 Zn2+ + 0.267561 L-Alanine + 0.0424026 GTP + 0.323695 L-Lysine + 0.148326 L-Aspartate + 0.00793966 GSH + 0.00793966 Sulfate + 0.193398 L-Arginine + 0.0261242 CTP + 0.261005 L-Glutamine + 0.216753 L-Serine + 0.00793966 TPP + 0.00793966 Cu2+ + 0.113498 L-Methionine + 0.0282247 UTP + 0.00793966 Ca2+ + 0.0544956 L-Tryptophan + 0.176189 L-Phenylalanine + 41.257 H+ + 0.11104 L-Tyrosine + 0.056954 L-Cysteine + 0.00793966 Tetrahydrofolate + 0.00793966 Cl- + 0.34746 L-Leucine + 0.0176318 dATP + 0.00793966 Putrescine + 0.0819482 L-Histidine + 0.161028 L-Proline + 0.148326 L-Asparagine + 0.00793966 Co2+ + 0.307716 L-Valine + 0.186842 L-Threonine + 0.00793966 Calomide + 0.00793966 10-Formyltetrahydrofolate + 0.00793966 K+ + 0.00793966 Riboflavin + 0.00924594 dGTP + 0.00793966 Mg + 0.00793966 Spermidine + 0.270429 L-Isoleucine + 0.00793966 5-Methyltetrahydrofolate + 0.00924594 dCTP + 0.0176318 TTP + 0.00793966 Siroheme + 0.00180606 Bactoprenyl diphosphate + 0.00793966 Fe2+ + 0.00793966 fe3 + 0.00180606 tcam + 0.00793966 ACP + 0.00793966 2-Demethylmenaquinone 8 + 0.00793966 Menaquinone 8 + 0.00858713 phosphatidylethanolamine dioctadecanoyl + 0.00858713 Phosphatidylglycerol dioctadecanoyl + 0.00793966 Ubiquinone-8 + 0.00180606 Peptidoglycan polymer (n subunits) + 0.00180606 glycerol teichoic acid (n=45), linked, unsubstituted + 0.00180606 glycerol teichoic acid (n=45), linked, D-ala substituted + 0.00180606 glycerol teichoic acid (n=45), linked, glucose substituted + 0.00858713 Diisoheptadecanoylphosphatidylethanolamine + 0.00858713 Dianteisoheptadecanoylphosphatidylethanolamine + 0.00858713 Diisoheptadecanoylphosphatidylglycerol + 0.00858713 Dianteisoheptadecanoylphosphatidylglycerol + 0.00180606 Stearoyllipoteichoic acid (n=24), linked, unsubstituted + 0.00180606 Isoheptadecanoyllipoteichoic acid (n=24), linked, unsubstituted + 0.00180606 Anteisoheptadecanoyllipoteichoic acid (n=24), linked, unsubstituted + 0.00180606 Stearoyllipoteichoic acid (n=24), linked, glucose substituted + 0.00180606 Isoheptadecanoyllipoteichoic acid (n=24), linked, glucose substituted + 0.00180606 Anteisoheptadecanoyllipoteichoic acid (n=24), linked, glucose substituted + 0.00180606 Stearoyllipoteichoic acid (n=24), linked, N-acetyl-D-glucosamine + 0.00180606 Isoheptadecanoyllipoteichoic acid (n=24), linked, N-acetyl-D-glucosamine + 0.00180606 Anteisoheptadecanoyllipoteichoic acid (n=24), linked, N-acetyl-D-glucosamine + 0.00180606 Stearoyllipoteichoic acid (n=24), linked, D-alanine substituted + 0.00180606 Isoheptadecanoyllipoteichoic acid (n=24), linked, D-alanine substituted + 0.00180606 Anteisoheptadecanoyllipoteichoic acid (n=24), linked, D-alanine substituted + 0.00858713 Stearoylcardiolipin (B. subtilis) + 0.00858713 Isoheptadecanoylcardiolipin (B. subtilis) + 0.00858713 Anteisoheptadecanoylcardiolipin (B. subtilis) + Protein biosynthesis + DNA replication + RNA transcription => 45.354 H2O + 41.257 ADP + 41.2491 Phosphate + 0.184902 PPi + 0.00793966 Dimethylbenzimidazole + 0.00793966 Cobinamide + Biomass + 0.00793966 apo-ACP + 0.00722423 Peptidoglycan polymer (n-1 subunits) in the cytosol. GramPositiveBiomass auto biomass, no gene assigned.
- Undecaprenyl-diphospho-N-acetylmuramoyl--N-acetylglucosamine-L-ala-D-glu-meso-2-6-diaminopimeloyl-D-ala-D-ala + Peptidoglycan polymer (n-1 subunits) <=> Bactoprenyl diphosphate + Peptidoglycan polymer (n subunits) in the cytosol. Peptidoglycan subunit synthesis, encoded by 33959_._335_._peg_._1023 or 33959_._335_._peg_._1734 or 33959_._335_._peg_._472.
- Prenol-45n teichoic acid + Peptidoglycan polymer (n-1 subunits) => H+ + Undecaprenylphosphate + glycerol teichoic acid (n=45), linked, unsubstituted in the cytosol. Teichoic acid (unsubstituted) export (EC 3.6.3.40), no gene assigned.
- Prenol-45n teichoic acid-glucose substituted + Peptidoglycan polymer (n-1 subunits) => H+ + Undecaprenylphosphate + glycerol teichoic acid (n=45), linked, glucose substituted in the cytosol. Teichoic acid (glucose substituted) export (EC 3.6.3.40), no gene assigned.
- Prenol-45n teichoic acid-alanine substituted + Peptidoglycan polymer (n-1 subunits) => H+ + Undecaprenylphosphate + glycerol teichoic acid (n=45), linked, D-ala substituted in the cytosol. Teichoic acid (D-alanine substituted) export (EC 3.6.3.40), no gene assigned.
- H2O + ala-L-Thr-L <=> L-Alanine + L-Threonine in the cytosol. methionyl aminopeptidase, encoded by 33959_._335_._peg_._526 or 33959_._335_._peg_._157.
- H2O + Ala-Gln <=> L-Alanine + L-Glutamine in the cytosol. aminopeptidase (EC 3.4.13.18), encoded by 33959_._335_._peg_._526 or 33959_._335_._peg_._157.
- H2O + ala-L-asp-L <=> L-Alanine + L-Aspartate in the cytosol. aminopeptidase (EC 3.4.13.18), encoded by 33959_._335_._peg_._526 or 33959_._335_._peg_._157.
- H2O + Ala-His <=> L-Alanine + L-Histidine in the cytosol. aminopeptidase (EC 3.4.13.18), encoded by 33959_._335_._peg_._526 or 33959_._335_._peg_._157.
- H2O + H+ + met-L-ala-L <=> L-Alanine + L-Methionine in the cytosol. methionyl aminopeptidase, encoded by 33959_._335_._peg_._526 or 33959_._335_._peg_._157.
- H2O + Gly-Met <=> Glycine + L-Methionine in the cytosol. aminopeptidase (EC 3.4.13.18), encoded by 33959_._335_._peg_._526 or 33959_._335_._peg_._157.
- H2O + Gly-Leu <=> Glycine + L-Leucine in the cytosol. Gly-Leu aminopeptidase (EC 3.4.11.2), encoded by 33959_._335_._peg_._526 or 33959_._335_._peg_._157.
- H2O + Glycodeoxycholate <=> Glycine + Deoxycholate in the cytosol. Glycodeoxycholate amidohydrolase (EC 3.5.1.24), encoded by 33959_._335_._peg_._970.
- H2O + gly-asn-L <=> Glycine + L-Asparagine in the cytosol. methionyl aminopeptidase, encoded by 33959_._335_._peg_._526 or 33959_._335_._peg_._157.
- H2O + Taurodeoxycholate <=> Taurine + Deoxycholate in the cytosol. Taurodeoxycholate amidohydrolase (EC 3.5.1.24), encoded by 33959_._335_._peg_._970.
- ATP + L-Tyrosine + L-Cysteine + 1-deoxy-D-xylulose5-phosphate => H2O + CO2 + PPi + AMP + L-Alanine + 2 H+ + 4-Methyl-5--2-phosphoethyl-thiazole + 4-Hydroxy-benzylalcohol in the cytosol. thiazole phosphate synthesis, encoded by 33959_._335_._peg_._1873.
- H2O + O-Acylcarnitine <=> Carboxylic acid + H+ + Carnitine in the cytosol. O-Acylcarnitine acylhydrolase (EC 3.1.1.28), encoded by 33959_._335_._peg_._1371.
- H2O + Amide <=> NH3 + Carboxylic acid in the cytosol. rxn07056 (EC 3.5.1.1, 3.5.1.12, 3.5.1.19), encoded by 33959_._335_._peg_._1791 or 33959_._335_._peg_._280 or 33959_._335_._peg_._823.
- 24 CDPglycerol + Diglucosyl-1,2 diisohexadecanoylglycerol <=> 24 CMP + 24 H+ + Isohexadecanoyllipoteichoic acid (n=24), linked, unsubstituted in the cytosol. isohexadecanoyl-lipoteichoic acid synthesis (n=24), linked, unsubstituted (EC 2.7.8.12), encoded by 33959_._335_._peg_._975.
- 24 ATP + 24 D-Alanine + Isohexadecanoyllipoteichoic acid (n=24), linked, unsubstituted => 24 PPi + 24 AMP + 48 H+ + Isohexadecanoyllipoteichoic acid (n=24), linked, D-alanine substituted in the cytosol. isohexadecanoyl-lipoteichoic acid synthesis (n=24), unlinked, D-alanine substituted, encoded by 33959_._335_._peg_._103.
- 24 UDP-glucose + Isohexadecanoyllipoteichoic acid (n=24), linked, unsubstituted <=> 24 UDP + Isohexadecanoyllipoteichoic acid (n=24), linked, glucose substituted in the cytosol. isohexadecanoyl-lipoteichoic acid synthesis (n=24), linked, glucose substituted (EC 2.4.1.52), encoded by 33959_._335_._peg_._911.
- => DNA replication in the cytosol. DNA replication, encoded by (33959_._335_._peg_._372 or 33959_._335_._peg_._510) and 33959_._335_._peg_._123 and 33959_._335_._peg_._13 and 33959_._335_._peg_._144 and 33959_._335_._peg_._15 and 33959_._335_._peg_._16 and 33959_._335_._peg_._1681 and 33959_._335_._peg_._1687 and 33959_._335_._peg_._1766 and 33959_._335_._peg_._19 and 33959_._335_._peg_._20 and 33959_._335_._peg_._323 and 33959_._335_._peg_._495 and 33959_._335_._peg_._502 and 33959_._335_._peg_._503 and 33959_._335_._peg_._939 and 33959_._335_._peg_._940 and 33959_._335_._peg_._969.
- ATP + H+ + ribose-5-phosphate <=> ADP + Ribose 1,5-bisphosphate in the cytosol. ATP:D-ribose-5-phosphate 1-phosphotransferase (EC 2.7.1.18), encoded by 33959_._335_._peg_._1814.
- CTP + 1,2-diisohexadecanoyl-sn-glycerol 3-phosphate <=> PPi + H+ + CDP-1,2-diisohexadecanoylglycerol in the cytosol. isohexadecanoyl-phosphatidate cytidylyltransferase (EC 2.7.7.41), encoded by 33959_._335_._peg_._248.
- Glycerol-3-phosphate + CDP-1,2-diisohexadecanoylglycerol <=> CMP + Diisohexadecanoylphosphatidylglycerophosphate in the cytosol. isohexadecanoyl-CDPdiacylglycerol:sn-glycerol-3-phosphate 3-phosphatidyltransferase (EC 2.7.8.5), encoded by 33959_._335_._peg_._1381.
- CMP-N-acetylneuraminate + GT1a <=> CMP + H+ + GQ1 in the cytosol. rxn03463 (EC 2.4.99.8), encoded by 33959_._335_._peg_._150.
- Neu5Ac + GT1b <=> H2O + GQ1 in the cytosol. Acylneuraminyl hydrolase (EC 3.2.1.18), encoded by 33959_._335_._peg_._674.
- H2O + LACT <=> D-Glucose + Galactose in the cytosol. Lactose galactohydrolase (EC 3.2.1.108, 3.2.1.23), encoded by 33959_._335_._peg_._1398 or (33959_._335_._peg_._1401 or 33959_._335_._peg_._569) or 33959_._335_._peg_._1397 or (33959_._335_._peg_._1401 or 33959_._335_._peg_._569).
- H2O + Maltopentaose <=> D-Glucose + Maltotetraose in the cytosol. Maltodextrin glucosidase (maltopentaose), encoded by 33959_._335_._peg_._1215.
- H2O + Maltohexaose <=> D-Glucose + Maltopentaose in the cytosol. Maltodextrin glucosidase (maltohexaose), encoded by 33959_._335_._peg_._1215.
- H2O + Maltotetraose <=> D-Glucose + Amylotriose in the cytosol. Maltodextrin glucosidase (maltotetraose), encoded by 33959_._335_._peg_._1215.
- D-Glucose <=> D-Fructose in the cytosol. D-glucose aldose-ketose-isomerase (EC 5.3.1.5), encoded by 33959_._335_._peg_._1798.
- ATP + D-Fructose <=> ADP + H+ + D-fructose-6-phosphate in the cytosol. ATP:D-fructose 6-phosphotransferase (EC 2.7.1.1, 2.7.1.4), encoded by 33959_._335_._peg_._7.
- ITP + D-fructose-6-phosphate <=> H+ + IDP + D-fructose-1,6-bisphosphate in the cytosol. ITP:D-fructose-6-phosphate 1-phosphotransferase (EC 2.7.1.11), encoded by 33959_._335_._peg_._52 or 33959_._335_._peg_._53.
- UTP + D-fructose-6-phosphate <=> UDP + H+ + D-fructose-1,6-bisphosphate in the cytosol. UTP:D-fructose-6-phosphate 1-phosphotransferase (EC 2.7.1.11), encoded by 33959_._335_._peg_._52 or 33959_._335_._peg_._53.
- ADP + D-fructose-6-phosphate <=> AMP + 2 H+ + D-fructose-1,6-bisphosphate in the cytosol. ADP:D-fructose-6-phosphate 1-phosphotransferase (EC 2.7.1.146), encoded by 33959_._335_._peg_._650.
- CTP + D-fructose-6-phosphate <=> H+ + CDP + D-fructose-1,6-bisphosphate in the cytosol. CTP:D-fructose-6-phosphate 1-phosphotransferase (EC 2.7.1.11), encoded by 33959_._335_._peg_._52 or 33959_._335_._peg_._53.
- D-mannose-6-phosphate <=> D-fructose-6-phosphate in the cytosol. D-mannose-6-phosphate aldose-ketose-isomerase (EC 5.3.1.8), encoded by 33959_._335_._peg_._1459.
- D-glucose-6-phosphate <=> D-fructose-6-phosphate in the cytosol. D-glucose-6-phosphate aldose-ketose-isomerase (EC 5.3.1.9), encoded by 33959_._335_._peg_._1798.
- H2O + Maltoheptaose <=> D-Glucose + Maltohexaose in the cytosol. Maltodextrin glucosidase (maltoheptaose), encoded by 33959_._335_._peg_._1215.
- H2O + alpha-Methyl-D-glucoside <=> D-Glucose + Methanol in the cytosol. beta-glucosidase (methyl-alpha-D-glucoside) (EC 3.2.1.21), encoded by 33959_._335_._peg_._674.
- H2O + beta-Methylglucoside <=> D-Glucose + Methanol in the cytosol. beta-glucosidase (EC 3.2.1.21), encoded by 33959_._335_._peg_._674.
- H2O + GA1 <=> Galactose + GA2 in the cytosol. Gal-beta1->3GalNAc-beta1->4Gal-beta1->4Glc-beta1->1'Cer galactohydrolase (EC 3.2.1.23), encoded by 33959_._335_._peg_._1401 or 33959_._335_._peg_._569.
- H2O + GM2 <=> Neu5Ac + GA2 in the cytosol. rxn06752 (EC 3.2.1.18), encoded by 33959_._335_._peg_._674.
- Neu5Ac + LacCer <=> H2O + GM3 in the cytosol. rxn06394 (EC 3.2.1.18), encoded by 33959_._335_._peg_._674.
- H2O + GT1b <=> Neu5Ac + GD1b in the cytosol. rxn03467 (EC 3.2.1.18), encoded by 33959_._335_._peg_._674.
- Neu5Ac + GM1 <=> H2O + GD1a in the cytosol. rxn06760 (EC 3.2.1.18), encoded by 33959_._335_._peg_._674.
- CMP-N-acetylneuraminate + GD1a <=> CMP + H+ + GT1b in the cytosol. rxn03185 (EC 2.4.99.8), encoded by 33959_._335_._peg_._150.
- CMP-N-acetylneuraminate + GM1 <=> CMP + H+ + GD1b in the cytosol. rxn06759 (EC 2.4.99.8), encoded by 33959_._335_._peg_._150.
- ATP + Nucleoside phosphate <=> ADP + NDP in the cytosol. ATP:nucleoside-phosphate phosphotransferase (EC 2.7.4.4), encoded by 33959_._335_._peg_._146.
- CTP + 1,2-ditetradec-7-enoyl-sn-glycerol 3-phosphate <=> PPi + H+ + CDP-1,2-ditetradec-7-enoylglycerol in the cytosol. CDP-diacylglycerol synthetase (n-C14:1) (EC 2.7.7.41), encoded by 33959_._335_._peg_._248.
- Glycerol-3-phosphate + CDP-1,2-ditetradec-7-enoylglycerol <=> CMP + Phosphatidylglycerophosphate ditetradec-7-enoyl in the cytosol. Phosphatidylglycerol synthase (n-C14:1) (EC 2.7.8.5), encoded by 33959_._335_._peg_._1381.
- H2O + Glycerophosphoglycerol <=> H+ + Glycerol-3-phosphate + Glycerol in the cytosol. Glycerophosphodiester phosphodiesterase (Glycerophosphoglycerol) (EC 3.1.4.46), encoded by 33959_._335_._peg_._1025 or 33959_._335_._peg_._1535.
- Glycerol-3-phosphate + CDP-1,2-diisopentadecanoylglycerol <=> CMP + Diisopentadecanoylphosphatidylglycerophosphate in the cytosol. isopentadecanoyl-CDPdiacylglycerol:sn-glycerol-3-phosphate 3-phosphatidyltransferase (EC 2.7.8.5), encoded by 33959_._335_._peg_._1381.
- Glycerol-3-phosphate + CDP-1,2-dianteisopentadecanoylglycerol <=> CMP + Dianteisopentadecanoylphosphatidylglycerophosphate in the cytosol. anteisopentadecanoyl-CDPdiacylglycerol:sn-glycerol-3-phosphate 3-phosphatidyltransferase (EC 2.7.8.5), encoded by 33959_._335_._peg_._1381.
- Glycerol-3-phosphate + CDP-1,2-dihexadecanoylglycerol <=> CMP + Phosphatidylglycerophosphate dihexadecanoyl in the cytosol. Phosphatidylglycerol synthase (n-C16:0) (EC 2.7.8.5), encoded by 33959_._335_._peg_._1381.
- Glycerol-3-phosphate + CDP-1,2-dioctadec-11-enoylglycerol <=> CMP + Phosphatidylglycerophosphate dioctadec-11-enoyl in the cytosol. Phosphatidylglycerol synthase (n-C18:1) (EC 2.7.8.5), encoded by 33959_._335_._peg_._1381.
- Glycerol-3-phosphate + CDP-1,2-dioctadecanoylglycerol <=> CMP + Phosphatidylglycerophosphate dioctadecanoyl in the cytosol. Phosphatidylglycerol synthase (n-C18:0) (EC 2.7.8.5), encoded by 33959_._335_._peg_._1381.
- Glycerol-3-phosphate + CDP-1,2-dianteisoheptadecanoylglycerol <=> CMP + Dianteisoheptadecanoylphosphatidylglycerophosphate in the cytosol. anteisoheptadecanoyl-CDPdiacylglycerol:sn-glycerol-3-phosphate 3-phosphatidyltransferase (EC 2.7.8.5), encoded by 33959_._335_._peg_._1381.
- H2O + Dianteisoheptadecanoylphosphatidylglycerophosphate => Phosphate + H+ + Dianteisoheptadecanoylphosphatidylglycerol in the cytosol. anteisoheptadecanoyl-Phosphatidylglycerophosphate phosphohydrolase (EC 3.1.3.27), no gene assigned.
- 2 Dianteisoheptadecanoylphosphatidylglycerol => Glycerol + Anteisoheptadecanoylcardiolipin (B. subtilis) in the cytosol. anteisoheptadecanoyl-cardiolipin synthase, no gene assigned.
- Glycerol-3-phosphate + CDP-1,2-ditetradecanoylglycerol <=> CMP + Phosphatidylglycerophosphate ditetradecanoyl in the cytosol. Phosphatidylglycerol synthase (n-C14:0) (EC 2.7.8.5), encoded by 33959_._335_._peg_._1381.
- Glycerol-3-phosphate + CDP-1,2-diisoheptadecanoylglycerol <=> CMP + Diisoheptadecanoylphosphatidylglycerophosphate in the cytosol. isoheptadecanoyl-CDPdiacylglycerol:sn-glycerol-3-phosphate 3-phosphatidyltransferase (EC 2.7.8.5), encoded by 33959_._335_._peg_._1381.
- H2O + Diisoheptadecanoylphosphatidylglycerophosphate => Phosphate + H+ + Diisoheptadecanoylphosphatidylglycerol in the cytosol. isoheptadecanoyl-Phosphatidylglycerophosphate phosphohydrolase (EC 3.1.3.27), no gene assigned.
- 2 Diisoheptadecanoylphosphatidylglycerol => Glycerol + Isoheptadecanoylcardiolipin (B. subtilis) in the cytosol. isoheptadecanoyl-cardiolipin synthase, no gene assigned.
- Glycerol-3-phosphate + CDP-1,2-diisotetradecanoylglycerol <=> CMP + Diisotetradecanoylphosphatidylglycerophosphate in the cytosol. isotetradecanoyl-CDPdiacylglycerol:sn-glycerol-3-phosphate 3-phosphatidyltransferase (EC 2.7.8.5), encoded by 33959_._335_._peg_._1381.
- Glycerol-3-phosphate + CDP-1,2-didodecanoylglycerol <=> CMP + Phosphatidylglycerophosphate didodecanoyl in the cytosol. Phosphatidylglycerol synthase (n-C12:0) (EC 2.7.8.5), encoded by 33959_._335_._peg_._1381.
- Glycerol-3-phosphate + CDP-1,2-dihexadec-9-enoylglycerol <=> CMP + Phosphatidylglycerophosphate dihexadec-9-enoyl in the cytosol. Phosphatidylglycerol synthase (n-C16:1) (EC 2.7.8.5), encoded by 33959_._335_._peg_._1381.
- Glycerol-3-phosphate + fa11coa => CoA + 1-isoheptadecanoyl-sn-glycerol 3-phosphate in the cytosol. isoheptadecanoyl-glycerol-3-phosphate O-acyltransferase (EC 2.3.1.15), no gene assigned.
- fa11coa + 1-isoheptadecanoyl-sn-glycerol 3-phosphate => CoA + H+ + 1,2-diisoheptadecanoyl-sn-glycerol 3-phosphate in the cytosol. isoheptadecanoyl-1-acylglycerol-3-phosphate O-acyltransferase (EC 2.3.1.51), no gene assigned.
- CTP + 1,2-diisoheptadecanoyl-sn-glycerol 3-phosphate <=> PPi + H+ + CDP-1,2-diisoheptadecanoylglycerol in the cytosol. isoheptadecanoyl-phosphatidate cytidylyltransferase (EC 2.7.7.41), encoded by 33959_._335_._peg_._248.
- L-Serine + CDP-1,2-diisoheptadecanoylglycerol => CMP + 2 H+ + Diisoheptadecanoylphosphatidylserine in the cytosol. isoheptadecanoyl-CDPdiacylglycerol-serine O-phosphatidyltransferase (EC 2.7.8.8), no gene assigned.
- 2 H+ + Diisoheptadecanoylphosphatidylserine => CO2 + Diisoheptadecanoylphosphatidylethanolamine in the cytosol. isoheptadecanoyl-phosphatidylserine decarboxylase (EC 4.1.1.65), no gene assigned.
- ADP + 1,2-diisoheptadecanoyl-sn-glycerol 3-phosphate => ATP + 1,2-Diisoheptadecanoyl-sn-glycerol in the cytosol. isoheptadecanoyl-Diacylglycerol kinase (EC 2.7.1.107), no gene assigned.
- UDP-glucose + 1,2-Diisoheptadecanoyl-sn-glycerol => UDP + Monoglucosyl-1,2 diisoheptadecanoylglycerol in the cytosol. isoheptadecanoyl-UDP-glucosyltransferase (monoglucosyl), no gene assigned.
- UDP-glucose + Monoglucosyl-1,2 diisoheptadecanoylglycerol => UDP + Diglucosyl-1,2 diisoheptadecanoylglycerol in the cytosol. isoheptadecanoyl-UDP-glucosyltransferase (diglucosyl), no gene assigned.
- 24 CDPglycerol + Diglucosyl-1,2 diisoheptadecanoylglycerol <=> 24 CMP + 24 H+ + Isoheptadecanoyllipoteichoic acid (n=24), linked, unsubstituted in the cytosol. isoheptadecanoyl-lipoteichoic acid synthesis (n=24), linked, unsubstituted (EC 2.7.8.12), encoded by 33959_._335_._peg_._975.
- 24 UDP-glucose + Isoheptadecanoyllipoteichoic acid (n=24), linked, unsubstituted <=> 24 UDP + Isoheptadecanoyllipoteichoic acid (n=24), linked, glucose substituted in the cytosol. isoheptadecanoyl-lipoteichoic acid synthesis (n=24), linked, glucose substituted (EC 2.4.1.52), encoded by 33959_._335_._peg_._911.
- 24 ATP + 24 D-Alanine + Isoheptadecanoyllipoteichoic acid (n=24), linked, unsubstituted => 24 PPi + 24 AMP + 48 H+ + Isoheptadecanoyllipoteichoic acid (n=24), linked, D-alanine substituted in the cytosol. isoheptadecanoyl-lipoteichoic acid synthesis (n=24), unlinked, D-alanine substituted, encoded by 33959_._335_._peg_._103.
- 24 UDP-N-acetylglucosamine + Isoheptadecanoyllipoteichoic acid (n=24), linked, unsubstituted => 24 UDP + Isoheptadecanoyllipoteichoic acid (n=24), linked, N-acetyl-D-glucosamine in the cytosol. isoheptadecanoyl-lipoteichoic acid synthesis (n=24), linked, N-acetylglucosamine substituted (EC 2.7.8.-), no gene assigned.
- Glycerol-3-phosphate + fa12coa => CoA + 1-anteisoheptadecanoyl-sn-glycerol 3-phosphate in the cytosol. anteisoheptadecanoyl-glycerol-3-phosphate O-acyltransferase (EC 2.3.1.15), no gene assigned.
- fa12coa + 1-anteisoheptadecanoyl-sn-glycerol 3-phosphate => CoA + H+ + 1,2-dianteisoheptadecanoyl-sn-glycerol 3-phosphate in the cytosol. anteisoheptadecanoyl-1-acylglycerol-3-phosphate O-acyltransferase (EC 2.3.1.51), no gene assigned.
- CTP + 1,2-dianteisoheptadecanoyl-sn-glycerol 3-phosphate <=> PPi + H+ + CDP-1,2-dianteisoheptadecanoylglycerol in the cytosol. anteisoheptadecanoyl-phosphatidate cytidylyltransferase (EC 2.7.7.41), encoded by 33959_._335_._peg_._248.
- L-Serine + CDP-1,2-dianteisoheptadecanoylglycerol => CMP + 2 H+ + Dianteisoheptadecanoylphosphatidylserine in the cytosol. anteisoheptadecanoyl-CDPdiacylglycerol-serine O-phosphatidyltransferase (EC 2.7.8.8), no gene assigned.
- 2 H+ + Dianteisoheptadecanoylphosphatidylserine => CO2 + Dianteisoheptadecanoylphosphatidylethanolamine in the cytosol. anteisoheptadecanoyl-phosphatidylserine decarboxylase (EC 4.1.1.65), no gene assigned.
- ADP + 1,2-dianteisoheptadecanoyl-sn-glycerol 3-phosphate => ATP + 1,2-Dianteisoheptadecanoyl-sn-glycerol in the cytosol. anteisoheptadecanoyl-Diacylglycerol kinase (EC 2.7.1.107), no gene assigned.
- UDP-glucose + 1,2-Dianteisoheptadecanoyl-sn-glycerol => UDP + Monoglucosyl-1,2 dianteisoheptadecanoylglycerol in the cytosol. anteisoheptadecanoyl-UDP-glucosyltransferase (monoglucosyl), no gene assigned.
- UDP-glucose + Monoglucosyl-1,2 dianteisoheptadecanoylglycerol => UDP + Diglucosyl-1,2 dianteisoheptadecanoylglycerol in the cytosol. anteisoheptadecanoyl-UDP-glucosyltransferase (diglucosyl), no gene assigned.
- 24 CDPglycerol + Diglucosyl-1,2 dianteisoheptadecanoylglycerol <=> 24 CMP + 24 H+ + Anteisoheptadecanoyllipoteichoic acid (n=24), linked, unsubstituted in the cytosol. anteisoheptadecanoyl-lipoteichoic acid synthesis (n=24), linked, unsubstituted (EC 2.7.8.12), encoded by 33959_._335_._peg_._975.
- 24 UDP-glucose + Anteisoheptadecanoyllipoteichoic acid (n=24), linked, unsubstituted <=> 24 UDP + Anteisoheptadecanoyllipoteichoic acid (n=24), linked, glucose substituted in the cytosol. anteisoheptadecanoyl-lipoteichoic acid synthesis (n=24), linked, glucose substituted (EC 2.4.1.52), encoded by 33959_._335_._peg_._911.
- 24 ATP + 24 D-Alanine + Anteisoheptadecanoyllipoteichoic acid (n=24), linked, unsubstituted => 24 PPi + 24 AMP + 48 H+ + Anteisoheptadecanoyllipoteichoic acid (n=24), linked, D-alanine substituted in the cytosol. anteisoheptadecanoyl-lipoteichoic acid synthesis (n=24), unlinked, D-alanine substituted, encoded by 33959_._335_._peg_._103.
- 24 UDP-N-acetylglucosamine + Anteisoheptadecanoyllipoteichoic acid (n=24), linked, unsubstituted => 24 UDP + Anteisoheptadecanoyllipoteichoic acid (n=24), linked, N-acetyl-D-glucosamine in the cytosol. anteisoheptadecanoyl-lipoteichoic acid synthesis (n=24), linked, N-acetylglucosamine substituted (EC 2.7.8.-), no gene assigned.
- 2 H+ + Glycerol-3-phosphate + ocdca => H2O + 2-octadecanoyl-sn-glycerol 3-phosphate in the cytosol. Lysophospholipase L2 (2-acylglycerophosphotidate, n-C18:0) (EC 3.1.1.5), no gene assigned.
- H+ + ocdca + 2-octadecanoyl-sn-glycerol 3-phosphate => H2O + 1,2-dioctadecanoyl-sn-glycerol 3-phosphate in the cytosol. Phospholipase A1 (phosphatidate, n-C18:0) (periplasm) (EC 3.1.1.32), no gene assigned.
- CTP + 1,2-dioctadecanoyl-sn-glycerol 3-phosphate <=> PPi + H+ + CDP-1,2-dioctadecanoylglycerol in the cytosol. CDP-diacylglycerol synthetase (n-C18:0) (EC 2.7.7.41), encoded by 33959_._335_._peg_._248.
- H2O + 1,2-dioctadecanoyl-sn-glycerol 3-phosphate => Phosphate + H+ + 1,2-Diacyl-sn-glycerol dioctadecanoyl in the cytosol. Phosphatidate phosphatase (n-C18:0) (EC 3.1.3.4), no gene assigned.
- UDP-glucose + 1,2-Diacyl-sn-glycerol dioctadecanoyl => UDP + Monoglucosyl-1,2 distearoylglycerol in the cytosol. stearoyl-UDP-glucosyltransferase (monoglucosyl), no gene assigned.
- UDP-glucose + Monoglucosyl-1,2 distearoylglycerol => UDP + Diglucosyl-1,2 distearoylglycerol in the cytosol. stearoyl-UDP-glucosyltransferase (diglucosyl), no gene assigned.
- 24 CDPglycerol + Diglucosyl-1,2 distearoylglycerol <=> 24 CMP + 24 H+ + Stearoyllipoteichoic acid (n=24), linked, unsubstituted in the cytosol. stearoyl-lipoteichoic acid synthesis (n=24), linked, unsubstituted (EC 2.7.8.12), encoded by 33959_._335_._peg_._975.
- 24 UDP-glucose + Stearoyllipoteichoic acid (n=24), linked, unsubstituted <=> 24 UDP + Stearoyllipoteichoic acid (n=24), linked, glucose substituted in the cytosol. stearoyl-lipoteichoic acid synthesis (n=24), linked, glucose substituted (EC 2.4.1.52), encoded by 33959_._335_._peg_._911.
- 24 ATP + 24 D-Alanine + Stearoyllipoteichoic acid (n=24), linked, unsubstituted => 24 PPi + 24 AMP + 48 H+ + Stearoyllipoteichoic acid (n=24), linked, D-alanine substituted in the cytosol. stearoyl-lipoteichoic acid synthesis (n=24), unlinked, D-alanine substituted, encoded by 33959_._335_._peg_._103.
- 24 UDP-N-acetylglucosamine + Stearoyllipoteichoic acid (n=24), linked, unsubstituted => 24 UDP + Stearoyllipoteichoic acid (n=24), linked, N-acetyl-D-glucosamine in the cytosol. stearoyl-lipoteichoic acid synthesis (n=24), linked, N-acetylglucosamine substituted (EC 2.7.8.-), no gene assigned.
- NADH + H+ + Menaquinone 8 => NAD + Menaquinol 8 in the cytosol. NADH dehydrogenase (menaquinone-8 & 0 protons) (EC 1.6.5.3), encoded by 33959_._335_._peg_._405.
- NADH + H+ + 2-Demethylmenaquinone 8 => NAD + 2-Demethylmenaquinol 8 in the cytosol. quinone reductase (EC 1.6.5.2, 1.6.5.3), encoded by 33959_._335_._peg_._405.
- NAD + (R)-Mandelate <=> NADH + H+ + Benzoylformate in the cytosol. rxn02687 (EC 1.1.1.379, 1.2.1.-), encoded by 33959_._335_._peg_._284.
- ATP + Volemulose <=> ADP + Sedoheptulose 1-phosphate in the cytosol. ATP:sedoheptulose 1-phosphotransferase (EC 2.7.1.3), encoded by 33959_._335_._peg_._1622.
- NADH + 2 H+ + Riboflavin <=> NAD + Reduced riboflavin in the cytosol. reduced-riboflavin:NAD+ oxidoreductase (EC 1.5.1.30, 1.5.1.41), encoded by 33959_._335_._peg_._153 or 33959_._335_._peg_._880.
- NAD + TTP <=> NADP + H+ + dTDP in the cytosol. NAD kinase (dTTP) (EC 2.7.1.23), encoded by 33959_._335_._peg_._1367.
- H2O + gly-pro-L => Glycine + L-Proline in the cytosol. methionyl aminopeptidase, encoded by 33959_._335_._peg_._526 or 33959_._335_._peg_._157.
- CTP + 1,2-diisotetradecanoyl-sn-glycerol 3-phosphate <=> PPi + H+ + CDP-1,2-diisotetradecanoylglycerol in the cytosol. isotetradecanoyl-phosphatidate cytidylyltransferase (EC 2.7.7.41), encoded by 33959_._335_._peg_._248.